One subsystem of iSFV_1184 (pascalaldo/bigg_models_data), a genome-scale metabolic model of an organism or community that the file does not name: 7 reactions and 6 genes.

1. 4 hydroxyphenylacetate 3 monooxygenase nadh, EC 1.14.14.9
   4-Hydroxyphenylacetate + O2 + NADH + H+ -> NAD+ + H2O + 3-4-Dihydroxyphenylacetate  (cytosol)
   Genes: SFV_4374

2. 3 4 dihydroxyphenylacetate 2 3 dioxygenase, EC 1.13.11.15
   O2 + 3-4-Dihydroxyphenylacetate -> 2-Hydroxy-5-carboxymethylmuconate-Semialdehyde + H+  (cytosol)
   Genes: SFV_4382

3. 4 carboxy 2 hydroxymuconate 6 semialdehyde dehydrogenase, EC 1.1.1.312, 1.2.1.60
   2-Hydroxy-5-carboxymethylmuconate-Semialdehyde + NAD+ + H2O -> 5-Carboxymethyl-2-hydroxymuconate + 2 H+ + NADH  (cytosol)
   Genes: SFV_4383

4. 5 carboxymethyl 2 hydroxymuconate delta isomerase, EC 5.3.3.10
   5-Carboxymethyl-2-hydroxymuconate -> 5-Carboxy-2-oxohept-3-enedioate  (cytosol)
   Genes: SFV_4381

5. 5 carboxy 2 oxohept 3 enedioate decarboxylation
   H+ + 5-Carboxy-2-oxohept-3-enedioate -> CO2 + 2-Hydroxyhepta-2-4-dienedioate  (cytosol)
   Genes: SFV_4384

6. 2hh24dd hydratase
   2-Hydroxyhepta-2-4-dienedioate + H2O -> 4-Hydroxy-2-ketopimelate  (cytosol)
   Genes: SFV_4380

7. Flavin NAD P H reductase
   FAD + H+ + NADH -> NAD+ + FADH2  (cytosol)
   Genes: SFV_4374

Genes: SFV_4383, SFV_4382, SFV_4384, SFV_4374, SFV_4381, SFV_4380

Subsystem: 4 hydroxyphenylacetate catabolism